Path2Models BMID000000141330: Butirosin and neomycin biosynthesis
Organism: Aromatoleum aromaticum (strain EbN1)
1 reaction and 1 gene.
The model assigns no subsystems; reactions are grouped by the KEGG pathway of their KEGG reaction, so a group may be only a fragment of its pathway. Arrows are two-way because the pipeline did not curate directions.

1. ATP:D-glucose 6-phosphotransferase (MNXR2720_i), EC 2.7.1.1, 2.7.1.2
   H(+) + beta-D-glucose 6-phosphate(2-) + ADP <=> ATP + D-glucopyranose  (intracellular)
   Genes: ebA584